Lactobacillus curvatus NRIC0822 (Tjmoutinho/Lactobacillus): Reactions with no subsystem (part 1 of 2)
Organism: Latilactobacillus curvatus
245 reactions and 179 genes.

reaction | equation | compartment | EC | gene rule | PMID
rxn00390_c: N-Acyl-L-aspartate amidohydrolase | H2O + N-Acyl-L-aspartate ⇌ L-Aspartate + Carboxylic acid | cytosol | 3.5.1.15 | 28038_._10_._peg_._427 | -
rxn12637_c: aminopeptidase | H2O + gly-asp-L ⇌ Glycine + L-Aspartate | cytosol | 3.4.13.18 | 28038_._10_._peg_._285 | -
rxn12846_c: Gly-Phe aminopeptidase | H2O + Gly-Phe ⇌ Glycine + L-Phenylalanine | cytosol | 3.4.11.2 | 28038_._10_._peg_._285 | -
rxn12641_c: aminopeptidase | H2O + L-alanylglycine ⇌ Glycine + L-Alanine | cytosol | 3.4.13.18 | 28038_._10_._peg_._285 | -
rxn12847_c: Gly-Try aminopeptidase | H2O + Gly-Tyr ⇌ Glycine + L-Tyrosine | cytosol | 3.4.11.2 | 28038_._10_._peg_._285 | -
rxn12646_c: aminopeptidase | H2O + Gly-Gln ⇌ Glycine + L-Glutamine | cytosol | 3.4.13.18 | 28038_._10_._peg_._285 | -
rxn12844_c: Gly-Cys aminopeptidase | H2O + Gly-Cys ⇌ Glycine + L-Cysteine | cytosol | 3.4.11.2 | 28038_._10_._peg_._285 | -
rxn12634_c: methionyl aminopeptidase | H2O + gly-glu-L ⇌ L-Glutamate + Glycine | cytosol | - | 28038_._10_._peg_._285 | -
rxn01210_c: 10-Formyltetrahydrofolate:L-glutamate ligase (ADP-forming) | ATP + L-Glutamate + 10-Formyltetrahydrofolate → ADP + Phosphate + H+ + 10-Formyl-THF-L-glutamate | cytosol | 6.3.2.12, 6.3.2.17 | 28038_._10_._peg_._667 and 28038_._10_._peg_._667 | -
rxn12640_c: methionyl aminopeptidase | H2O + ala-L-glu-L ⇌ L-Glutamate + L-Alanine | cytosol | - | 28038_._10_._peg_._285 | -
rxn00181_c: ATP:L-glutamate 1-phosphotransferase | ATP + L-Glutamate + H+ ⇌ ADP + L-Glutamyl 1-phosphate | cytosol | 2.7.2.13 | 28038_._10_._peg_._163 | -
bio1: GramPositiveBiomass auto biomass | 41.2914 ATP + 0.00793966 NAD + 0.00793966 NADP + 0.00793966 CoA + 0.00793966 FAD + 0.00793966 Pyridoxal phosphate + 0.00793966 S-Adenosyl-L-methionine + 0.261005 L-Glutamate + 0.00793966 Heme + 0.00793966 Mn2+ + 0.409331 Glycine + 0.00793966 Zn2+ + 0.267561 L-Alanine + 0.0424026 GTP + 0.323695 L-Lysine + 0.148326 L-Aspartate + 0.00793966 GSH + 0.00793966 Sulfate + 0.193398 L-Arginine + 0.0261242 CTP + 0.261005 L-Glutamine + 0.216753 L-Serine + 0.00793966 TPP + 0.00793966 Cu2+ + 0.113498 L-Methionine + 0.0282247 UTP + 0.00793966 Ca2+ + 0.0544956 L-Tryptophan + 0.176189 L-Phenylalanine + 41.257 H+ + 0.11104 L-Tyrosine + 0.056954 L-Cysteine + 0.00793966 Tetrahydrofolate + 0.00793966 Cl- + 0.34746 L-Leucine + 0.0156443 dATP + 0.00793966 Putrescine + 0.0819482 L-Histidine + 0.161028 L-Proline + 0.148326 L-Asparagine + 0.00793966 Co2+ + 0.307716 L-Valine + 0.186842 L-Threonine + 0.00793966 Calomide + 0.00793966 10-Formyltetrahydrofolate + 0.00793966 K+ + 0.00793966 Riboflavin + 0.0112313 dGTP + 0.00793966 Mg + 0.00793966 Spermidine + 0.270429 L-Isoleucine + 0.00793966 5-Methyltetrahydrofolate + 0.0112313 dCTP + 0.0156443 TTP + 0.00793966 Siroheme + 0.00180606 Bactoprenyl diphosphate + 0.00793966 Fe2+ + 0.00793966 fe3 + 0.00180606 tcam + 0.00793966 ACP + 0.00793966 2-Demethylmenaquinone 8 + 0.00793966 Menaquinone 8 + 0.00858713 phosphatidylethanolamine dioctadecanoyl + 0.00858713 Phosphatidylglycerol dioctadecanoyl + 0.00793966 Ubiquinone-8 + 0.00180606 Peptidoglycan polymer (n subunits) + 0.00180606 glycerol teichoic acid (n=45), linked, unsubstituted + 0.00180606 glycerol teichoic acid (n=45), linked, D-ala substituted + 0.00180606 glycerol teichoic acid (n=45), linked, glucose substituted + 0.00858713 Diisoheptadecanoylphosphatidylethanolamine + 0.00858713 Dianteisoheptadecanoylphosphatidylethanolamine + 0.00858713 Diisoheptadecanoylphosphatidylglycerol + 0.00858713 Dianteisoheptadecanoylphosphatidylglycerol + 0.00180606 Stearoyllipoteichoic acid (n=24), linked, unsubstituted + 0.00180606 Isoheptadecanoyllipoteichoic acid (n=24), linked, unsubstituted + 0.00180606 Anteisoheptadecanoyllipoteichoic acid (n=24), linked, unsubstituted + 0.00180606 Stearoyllipoteichoic acid (n=24), linked, glucose substituted + 0.00180606 Isoheptadecanoyllipoteichoic acid (n=24), linked, glucose substituted + 0.00180606 Anteisoheptadecanoyllipoteichoic acid (n=24), linked, glucose substituted + 0.00180606 Stearoyllipoteichoic acid (n=24), linked, N-acetyl-D-glucosamine + 0.00180606 Isoheptadecanoyllipoteichoic acid (n=24), linked, N-acetyl-D-glucosamine + 0.00180606 Anteisoheptadecanoyllipoteichoic acid (n=24), linked, N-acetyl-D-glucosamine + 0.00180606 Stearoyllipoteichoic acid (n=24), linked, D-alanine substituted + 0.00180606 Isoheptadecanoyllipoteichoic acid (n=24), linked, D-alanine substituted + 0.00180606 Anteisoheptadecanoyllipoteichoic acid (n=24), linked, D-alanine substituted + 0.00858713 Stearoylcardiolipin (B. subtilis) + 0.00858713 Isoheptadecanoylcardiolipin (B. subtilis) + 0.00858713 Anteisoheptadecanoylcardiolipin (B. subtilis) + Protein biosynthesis + DNA replication + RNA transcription → 45.354 H2O + 41.257 ADP + 41.2491 Phosphate + 0.184898 PPi + 0.00793966 Dimethylbenzimidazole + 0.00793966 Cobinamide + Biomass + 0.00793966 apo-ACP + 0.00722423 Peptidoglycan polymer (n-1 subunits) | cytosol | - | - | -
rxn10199_c: Peptidoglycan subunit synthesis | Undecaprenyl-diphospho-N-acetylmuramoyl--N-acetylglucosamine-L-ala-D-glu-meso-2-6-diaminopimeloyl-D-ala-D-ala + Peptidoglycan polymer (n-1 subunits) ⇌ Bactoprenyl diphosphate + Peptidoglycan polymer (n subunits) | cytosol | - | 28038_._10_._peg_._1451 or 28038_._10_._peg_._154 or 28038_._10_._peg_._1848 | -
rxn10196_c: Teichoic acid (D-alanine substituted) export | Prenol-45n teichoic acid-alanine substituted + Peptidoglycan polymer (n-1 subunits) → H+ + Undecaprenylphosphate + glycerol teichoic acid (n=45), linked, D-ala substituted | cytosol | 3.6.3.40 | - | -
rxn10195_c: Teichoic acid (glucose substituted) export | Prenol-45n teichoic acid-glucose substituted + Peptidoglycan polymer (n-1 subunits) → H+ + Undecaprenylphosphate + glycerol teichoic acid (n=45), linked, glucose substituted | cytosol | 3.6.3.40 | - | -
rxn10194_c: Teichoic acid (unsubstituted) export | Prenol-45n teichoic acid + Peptidoglycan polymer (n-1 subunits) → H+ + Undecaprenylphosphate + glycerol teichoic acid (n=45), linked, unsubstituted | cytosol | 3.6.3.40 | - | -
rxn12644_c: methionyl aminopeptidase | H2O + ala-L-Thr-L ⇌ L-Alanine + L-Threonine | cytosol | - | 28038_._10_._peg_._285 | -
rxn12639_c: aminopeptidase | H2O + Ala-Gln ⇌ L-Alanine + L-Glutamine | cytosol | 3.4.13.18 | 28038_._10_._peg_._285 | -
rxn12633_c: aminopeptidase | H2O + ala-L-asp-L ⇌ L-Alanine + L-Aspartate | cytosol | 3.4.13.18 | 28038_._10_._peg_._285 | -
rxn12642_c: aminopeptidase | H2O + Ala-His ⇌ L-Alanine + L-Histidine | cytosol | 3.4.13.18 | 28038_._10_._peg_._285 | -
rxn12636_c: methionyl aminopeptidase | H2O + H+ + met-L-ala-L ⇌ L-Alanine + L-Methionine | cytosol | - | 28038_._10_._peg_._285 | -
rxn12635_c: aminopeptidase | H2O + Gly-Met ⇌ Glycine + L-Methionine | cytosol | 3.4.13.18 | 28038_._10_._peg_._285 | -
rxn12845_c: Gly-Leu aminopeptidase | H2O + Gly-Leu ⇌ Glycine + L-Leucine | cytosol | 3.4.11.2 | 28038_._10_._peg_._285 | -
rxn03094_c: Glycodeoxycholate amidohydrolase | H2O + Glycodeoxycholate ⇌ Glycine + Deoxycholate | cytosol | 3.5.1.24 | 28038_._10_._peg_._654 | -
rxn12645_c: methionyl aminopeptidase | H2O + gly-asn-L ⇌ Glycine + L-Asparagine | cytosol | - | 28038_._10_._peg_._285 | -
rxn03095_c: Taurodeoxycholate amidohydrolase | H2O + Taurodeoxycholate ⇌ Taurine + Deoxycholate | cytosol | 3.5.1.24 | 28038_._10_._peg_._654 | -
rxn09310_c: thiazole phosphate synthesis | ATP + L-Tyrosine + L-Cysteine + 1-deoxy-D-xylulose5-phosphate → H2O + CO2 + PPi + AMP + L-Alanine + 2 H+ + 4-Methyl-5--2-phosphoethyl-thiazole + 4-Hydroxy-benzylalcohol | cytosol | - | 28038_._10_._peg_._839 | -
rxn06062_c: O-Acylcarnitine acylhydrolase | H2O + O-Acylcarnitine ⇌ Carboxylic acid + H+ + Carnitine | cytosol | 3.1.1.28 | 28038_._10_._peg_._1727 | -
rxn05824_c: Acyl-CoA hydrolase | H2O + Acyl-CoA ⇌ CoA + Carboxylic acid + 2 H+ | cytosol | 3.1.2.18, 3.1.2.19, 3.1.2.20 | 28038_._10_._peg_._133 | -
rxn13783_c: DNA replication | → DNA replication | cytosol | - | (28038_._10_._peg_._28 or 28038_._10_._peg_._600) and 28038_._10_._peg_._1173 and 28038_._10_._peg_._1361 and 28038_._10_._peg_._1594 and 28038_._10_._peg_._1595 and 28038_._10_._peg_._1603 and 28038_._10_._peg_._1636 and 28038_._10_._peg_._1637 and 28038_._10_._peg_._1649 and 28038_._10_._peg_._1954 and 28038_._10_._peg_._235 and 28038_._10_._peg_._241 and 28038_._10_._peg_._30 and 28038_._10_._peg_._31 and 28038_._10_._peg_._322 and 28038_._10_._peg_._34 and 28038_._10_._peg_._35 and 28038_._10_._peg_._70 and 28038_._10_._peg_._90 | -
rxn00771_c: ATP:D-ribose-5-phosphate 1-phosphotransferase | ATP + H+ + ribose-5-phosphate ⇌ ADP + Ribose 1,5-bisphosphate | cytosol | 2.7.1.18 | 28038_._10_._peg_._1585 | -
rxn10225_c: isohexadecanoyl-phosphatidate cytidylyltransferase | CTP + 1,2-diisohexadecanoyl-sn-glycerol 3-phosphate ⇌ PPi + H+ + CDP-1,2-diisohexadecanoylglycerol | cytosol | 2.7.7.41 | 28038_._10_._peg_._878 | -
rxn10264_c: isohexadecanoyl-CDPdiacylglycerol:sn-glycerol-3-phosphate 3-phosphatidyltransferase | Glycerol-3-phosphate + CDP-1,2-diisohexadecanoylglycerol ⇌ CMP + Diisohexadecanoylphosphatidylglycerophosphate | cytosol | 2.7.8.5 | 28038_._10_._peg_._1552 | -
rxn03463_c: rxn03463 | CMP-N-acetylneuraminate + GT1a ⇌ CMP + H+ + GQ1 | cytosol | 2.4.99.8 | 28038_._10_._peg_._99 | -
rxn03465_c: Acylneuraminyl hydrolase | Neu5Ac + GT1b ⇌ H2O + GQ1 | cytosol | 3.2.1.18 | 28038_._10_._peg_._1024 or 28038_._10_._peg_._537 | -
rxn00816_c: Lactose galactohydrolase | H2O + LACT ⇌ D-Glucose + Galactose | cytosol | 3.2.1.108, 3.2.1.23 | 28038_._10_._peg_._768 or 28038_._10_._peg_._768 | -
rxn00223_c: D-glucose aldose-ketose-isomerase | D-Glucose ⇌ D-Fructose | cytosol | 5.3.1.5 | 28038_._10_._peg_._1799 | -
rxn00547_c: ATP:D-fructose 6-phosphotransferase | ATP + D-Fructose ⇌ ADP + H+ + D-fructose-6-phosphate | cytosol | 2.7.1.1, 2.7.1.4 | 28038_._10_._peg_._1470 | -
rxn00557_c: ITP:D-fructose-6-phosphate 1-phosphotransferase | ITP + D-fructose-6-phosphate ⇌ H+ + IDP + D-fructose-1,6-bisphosphate | cytosol | 2.7.1.11 | 28038_._10_._peg_._1477 | -
rxn00556_c: UTP:D-fructose-6-phosphate 1-phosphotransferase | UTP + D-fructose-6-phosphate ⇌ UDP + H+ + D-fructose-1,6-bisphosphate | cytosol | 2.7.1.11 | 28038_._10_._peg_._1477 | -
rxn04043_c: ADP:D-fructose-6-phosphate 1-phosphotransferase | ADP + D-fructose-6-phosphate ⇌ AMP + 2 H+ + D-fructose-1,6-bisphosphate | cytosol | 2.7.1.146 | 28038_._10_._peg_._20 | -
rxn00554_c: CTP:D-fructose-6-phosphate 1-phosphotransferase | CTP + D-fructose-6-phosphate ⇌ H+ + CDP + D-fructose-1,6-bisphosphate | cytosol | 2.7.1.11 | 28038_._10_._peg_._1477 | -
rxn00559_c: D-mannose-6-phosphate aldose-ketose-isomerase | D-mannose-6-phosphate ⇌ D-fructose-6-phosphate | cytosol | 5.3.1.8 | 28038_._10_._peg_._4 | -
rxn00558_c: D-glucose-6-phosphate aldose-ketose-isomerase | D-glucose-6-phosphate ⇌ D-fructose-6-phosphate | cytosol | 5.3.1.9 | 28038_._10_._peg_._1799 | -
rxn09978_c: beta-glucosidase (methyl-alpha-D-glucoside) | H2O + alpha-Methyl-D-glucoside ⇌ D-Glucose + Methanol | cytosol | 3.2.1.21 | 28038_._10_._peg_._1024 or 28038_._10_._peg_._537 | -
rxn09979_c: beta-glucosidase | H2O + beta-Methylglucoside ⇌ D-Glucose + Methanol | cytosol | 3.2.1.21 | 28038_._10_._peg_._1024 or 28038_._10_._peg_._537 | -
rxn03462_c: Gal-beta1->3GalNAc-beta1->4Gal-beta1->4Glc-beta1->1'Cer galactohydrolase | H2O + GA1 ⇌ Galactose + GA2 | cytosol | 3.2.1.23 | 28038_._10_._peg_._768 | -
rxn06752_c: rxn06752 | H2O + GM2 ⇌ Neu5Ac + GA2 | cytosol | 3.2.1.18 | 28038_._10_._peg_._1024 or 28038_._10_._peg_._537 | -
rxn06394_c: rxn06394 | Neu5Ac + LacCer ⇌ H2O + GM3 | cytosol | 3.2.1.18 | 28038_._10_._peg_._1024 or 28038_._10_._peg_._537 | -
rxn03467_c: rxn03467 | H2O + GT1b ⇌ Neu5Ac + GD1b | cytosol | 3.2.1.18 | 28038_._10_._peg_._1024 or 28038_._10_._peg_._537 | -
rxn06760_c: rxn06760 | Neu5Ac + GM1 ⇌ H2O + GD1a | cytosol | 3.2.1.18 | 28038_._10_._peg_._1024 or 28038_._10_._peg_._537 | -
rxn03185_c: rxn03185 | CMP-N-acetylneuraminate + GD1a ⇌ CMP + H+ + GT1b | cytosol | 2.4.99.8 | 28038_._10_._peg_._99 | -
rxn06759_c: rxn06759 | CMP-N-acetylneuraminate + GM1 ⇌ CMP + H+ + GD1b | cytosol | 2.4.99.8 | 28038_._10_._peg_._99 | -
rxn05814_c: ATP:nucleoside-phosphate phosphotransferase | ATP + Nucleoside phosphate ⇌ ADP + NDP | cytosol | 2.7.4.4 | 28038_._10_._peg_._93 | -
rxn10317_c: myristoyl-lipoteichoic acid synthesis (n=24), unlinked, D-alanine substituted | 24 ATP + 24 D-Alanine + Myristoyllipoteichoic acid (n=24), linked, unsubstituted → 24 PPi + 24 AMP + 50 H+ + Myristoyllipoteichoic acid (n=24), linked, D-alanine substituted | cytosol | - | 28038_._10_._peg_._1432 | -
rxn08308_c: CDP-diacylglycerol synthetase (n-C14:1) | CTP + 1,2-ditetradec-7-enoyl-sn-glycerol 3-phosphate ⇌ PPi + H+ + CDP-1,2-ditetradec-7-enoylglycerol | cytosol | 2.7.7.41 | 28038_._10_._peg_._878 | -
rxn09110_c: Phosphatidylglycerol synthase (n-C14:1) | Glycerol-3-phosphate + CDP-1,2-ditetradec-7-enoylglycerol ⇌ CMP + Phosphatidylglycerophosphate ditetradec-7-enoyl | cytosol | 2.7.8.5 | 28038_._10_._peg_._1552 | -
rxn08669_c: Glycerophosphodiester phosphodiesterase (Glycerophosphoglycerol) | H2O + Glycerophosphoglycerol ⇌ H+ + Glycerol-3-phosphate + Glycerol | cytosol | 3.1.4.46 | 28038_._10_._peg_._167 | -
rxn10262_c: isopentadecanoyl-CDPdiacylglycerol:sn-glycerol-3-phosphate 3-phosphatidyltransferase | Glycerol-3-phosphate + CDP-1,2-diisopentadecanoylglycerol ⇌ CMP + Diisopentadecanoylphosphatidylglycerophosphate | cytosol | 2.7.8.5 | 28038_._10_._peg_._1552 | -
rxn10263_c: anteisopentadecanoyl-CDPdiacylglycerol:sn-glycerol-3-phosphate 3-phosphatidyltransferase | Glycerol-3-phosphate + CDP-1,2-dianteisopentadecanoylglycerol ⇌ CMP + Dianteisopentadecanoylphosphatidylglycerophosphate | cytosol | 2.7.8.5 | 28038_._10_._peg_._1552 | -
rxn09111_c: Phosphatidylglycerol synthase (n-C16:0) | Glycerol-3-phosphate + CDP-1,2-dihexadecanoylglycerol ⇌ CMP + Phosphatidylglycerophosphate dihexadecanoyl | cytosol | 2.7.8.5 | 28038_._10_._peg_._1552 | -
rxn09114_c: Phosphatidylglycerol synthase (n-C18:1) | Glycerol-3-phosphate + CDP-1,2-dioctadec-11-enoylglycerol ⇌ CMP + Phosphatidylglycerophosphate dioctadec-11-enoyl | cytosol | 2.7.8.5 | 28038_._10_._peg_._1552 | -
rxn08557_c: glycerol-3-phosphate dehydrogenase (menaquinone-8) | Glycerol-3-phosphate + Menaquinone 8 → Glycerone-phosphate + Menaquinol 8 | cytosol | 1.1.99.5 | 28038_._10_._peg_._125 | -
rxn09113_c: Phosphatidylglycerol synthase (n-C18:0) | Glycerol-3-phosphate + CDP-1,2-dioctadecanoylglycerol ⇌ CMP + Phosphatidylglycerophosphate dioctadecanoyl | cytosol | 2.7.8.5 | 28038_._10_._peg_._1552 | -
rxn10260_c: anteisoheptadecanoyl-CDPdiacylglycerol:sn-glycerol-3-phosphate 3-phosphatidyltransferase | Glycerol-3-phosphate + CDP-1,2-dianteisoheptadecanoylglycerol ⇌ CMP + Dianteisoheptadecanoylphosphatidylglycerophosphate | cytosol | 2.7.8.5 | 28038_._10_._peg_._1552 | -
rxn10266_c: anteisoheptadecanoyl-Phosphatidylglycerophosphate phosphohydrolase | H2O + Dianteisoheptadecanoylphosphatidylglycerophosphate → Phosphate + H+ + Dianteisoheptadecanoylphosphatidylglycerol | cytosol | 3.1.3.27 | - | -
rxn10338_c: anteisoheptadecanoyl-cardiolipin synthase | 2 Dianteisoheptadecanoylphosphatidylglycerol → Glycerol + Anteisoheptadecanoylcardiolipin (B. subtilis) | cytosol | - | - | -
rxn09109_c: Phosphatidylglycerol synthase (n-C14:0) | Glycerol-3-phosphate + CDP-1,2-ditetradecanoylglycerol ⇌ CMP + Phosphatidylglycerophosphate ditetradecanoyl | cytosol | 2.7.8.5 | 28038_._10_._peg_._1552 | -
rxn10259_c: isoheptadecanoyl-CDPdiacylglycerol:sn-glycerol-3-phosphate 3-phosphatidyltransferase | Glycerol-3-phosphate + CDP-1,2-diisoheptadecanoylglycerol ⇌ CMP + Diisoheptadecanoylphosphatidylglycerophosphate | cytosol | 2.7.8.5 | 28038_._10_._peg_._1552 | -
rxn10265_c: isoheptadecanoyl-Phosphatidylglycerophosphate phosphohydrolase | H2O + Diisoheptadecanoylphosphatidylglycerophosphate → Phosphate + H+ + Diisoheptadecanoylphosphatidylglycerol | cytosol | 3.1.3.27 | - | -
rxn10337_c: isoheptadecanoyl-cardiolipin synthase | 2 Diisoheptadecanoylphosphatidylglycerol → Glycerol + Isoheptadecanoylcardiolipin (B. subtilis) | cytosol | - | - | -
rxn10261_c: isotetradecanoyl-CDPdiacylglycerol:sn-glycerol-3-phosphate 3-phosphatidyltransferase | Glycerol-3-phosphate + CDP-1,2-diisotetradecanoylglycerol ⇌ CMP + Diisotetradecanoylphosphatidylglycerophosphate | cytosol | 2.7.8.5 | 28038_._10_._peg_._1552 | -
rxn09108_c: Phosphatidylglycerol synthase (n-C12:0) | Glycerol-3-phosphate + CDP-1,2-didodecanoylglycerol ⇌ CMP + Phosphatidylglycerophosphate didodecanoyl | cytosol | 2.7.8.5 | 28038_._10_._peg_._1552 | -
rxn09112_c: Phosphatidylglycerol synthase (n-C16:1) | Glycerol-3-phosphate + CDP-1,2-dihexadec-9-enoylglycerol ⇌ CMP + Phosphatidylglycerophosphate dihexadec-9-enoyl | cytosol | 2.7.8.5 | 28038_._10_._peg_._1552 | -
rxn10206_c: anteisoheptadecanoyl-glycerol-3-phosphate O-acyltransferase | Glycerol-3-phosphate + fa12coa → CoA + 1-anteisoheptadecanoyl-sn-glycerol 3-phosphate | cytosol | 2.3.1.15 | - | -
rxn10215_c: anteisoheptadecanoyl-1-acylglycerol-3-phosphate O-acyltransferase | fa12coa + 1-anteisoheptadecanoyl-sn-glycerol 3-phosphate → CoA + H+ + 1,2-dianteisoheptadecanoyl-sn-glycerol 3-phosphate | cytosol | 2.3.1.51 | - | -
rxn10221_c: anteisoheptadecanoyl-phosphatidate cytidylyltransferase | CTP + 1,2-dianteisoheptadecanoyl-sn-glycerol 3-phosphate ⇌ PPi + H+ + CDP-1,2-dianteisoheptadecanoylglycerol | cytosol | 2.7.7.41 | 28038_._10_._peg_._878 | -
rxn10227_c: anteisoheptadecanoyl-CDPdiacylglycerol-serine O-phosphatidyltransferase | L-Serine + CDP-1,2-dianteisoheptadecanoylglycerol → CMP + 2 H+ + Dianteisoheptadecanoylphosphatidylserine | cytosol | 2.7.8.8 | - | -
rxn10233_c: anteisoheptadecanoyl-phosphatidylserine decarboxylase | 2 H+ + Dianteisoheptadecanoylphosphatidylserine → CO2 + Dianteisoheptadecanoylphosphatidylethanolamine | cytosol | 4.1.1.65 | - | -
rxn10254_c: anteisoheptadecanoyl-Diacylglycerol kinase | ADP + 1,2-dianteisoheptadecanoyl-sn-glycerol 3-phosphate → ATP + 1,2-Dianteisoheptadecanoyl-sn-glycerol | cytosol | 2.7.1.107 | - | -
rxn10284_c: anteisoheptadecanoyl-UDP-glucosyltransferase (monoglucosyl) | UDP-glucose + 1,2-Dianteisoheptadecanoyl-sn-glycerol → UDP + Monoglucosyl-1,2 dianteisoheptadecanoylglycerol | cytosol | - | - | -
rxn10275_c: anteisoheptadecanoyl-UDP-glucosyltransferase (diglucosyl) | UDP-glucose + Monoglucosyl-1,2 dianteisoheptadecanoylglycerol → UDP + Diglucosyl-1,2 dianteisoheptadecanoylglycerol | cytosol | - | - | -
rxn10293_c: anteisoheptadecanoyl-lipoteichoic acid synthesis (n=24), linked, unsubstituted | 24 CDPglycerol + Diglucosyl-1,2 dianteisoheptadecanoylglycerol → 24 CMP + 24 H+ + Anteisoheptadecanoyllipoteichoic acid (n=24), linked, unsubstituted | cytosol | 2.7.8.12 | - | -
rxn10320_c: anteisoheptadecanoyl-lipoteichoic acid synthesis (n=24), unlinked, D-alanine substituted | 24 ATP + 24 D-Alanine + Anteisoheptadecanoyllipoteichoic acid (n=24), linked, unsubstituted → 24 PPi + 24 AMP + 48 H+ + Anteisoheptadecanoyllipoteichoic acid (n=24), linked, D-alanine substituted | cytosol | - | 28038_._10_._peg_._1432 | -
rxn10302_c: anteisoheptadecanoyl-lipoteichoic acid synthesis (n=24), linked, glucose substituted | 24 UDP-glucose + Anteisoheptadecanoyllipoteichoic acid (n=24), linked, unsubstituted → 24 UDP + Anteisoheptadecanoyllipoteichoic acid (n=24), linked, glucose substituted | cytosol | 2.4.1.52 | - | -
rxn10311_c: anteisoheptadecanoyl-lipoteichoic acid synthesis (n=24), linked, N-acetylglucosamine substituted | 24 UDP-N-acetylglucosamine + Anteisoheptadecanoyllipoteichoic acid (n=24), linked, unsubstituted → 24 UDP + Anteisoheptadecanoyllipoteichoic acid (n=24), linked, N-acetyl-D-glucosamine | cytosol | 2.7.8.- | - | -
rxn08822_c: Lysophospholipase L2 (2-acylglycerophosphotidate, n-C18:0) | 2 H+ + Glycerol-3-phosphate + ocdca → H2O + 2-octadecanoyl-sn-glycerol 3-phosphate | cytosol | 3.1.1.5 | - | -
rxn09128_c: Phospholipase A1 (phosphatidate, n-C18:0) (periplasm) | H+ + ocdca + 2-octadecanoyl-sn-glycerol 3-phosphate → H2O + 1,2-dioctadecanoyl-sn-glycerol 3-phosphate | cytosol | 3.1.1.32 | - | -
rxn08311_c: CDP-diacylglycerol synthetase (n-C18:0) | CTP + 1,2-dioctadecanoyl-sn-glycerol 3-phosphate ⇌ PPi + H+ + CDP-1,2-dioctadecanoylglycerol | cytosol | 2.7.7.41 | 28038_._10_._peg_._878 | -
rxn08299_c: diacylglycerol kinase (n-C18:0) | ADP + 1,2-dioctadecanoyl-sn-glycerol 3-phosphate → ATP + 1,2-Diacyl-sn-glycerol dioctadecanoyl | cytosol | 2.7.1.107 | - | -
rxn10282_c: stearoyl-UDP-glucosyltransferase (monoglucosyl) | UDP-glucose + 1,2-Diacyl-sn-glycerol dioctadecanoyl → UDP + Monoglucosyl-1,2 distearoylglycerol | cytosol | - | - | -
rxn10273_c: stearoyl-UDP-glucosyltransferase (diglucosyl) | UDP-glucose + Monoglucosyl-1,2 distearoylglycerol → UDP + Diglucosyl-1,2 distearoylglycerol | cytosol | - | - | -
rxn10291_c: stearoyl-lipoteichoic acid synthesis (n=24), linked, unsubstituted | 24 CDPglycerol + Diglucosyl-1,2 distearoylglycerol → 24 CMP + 24 H+ + Stearoyllipoteichoic acid (n=24), linked, unsubstituted | cytosol | 2.7.8.12 | - | -
rxn10318_c: stearoyl-lipoteichoic acid synthesis (n=24), unlinked, D-alanine substituted | 24 ATP + 24 D-Alanine + Stearoyllipoteichoic acid (n=24), linked, unsubstituted → 24 PPi + 24 AMP + 48 H+ + Stearoyllipoteichoic acid (n=24), linked, D-alanine substituted | cytosol | - | 28038_._10_._peg_._1432 | -
rxn10300_c: stearoyl-lipoteichoic acid synthesis (n=24), linked, glucose substituted | 24 UDP-glucose + Stearoyllipoteichoic acid (n=24), linked, unsubstituted → 24 UDP + Stearoyllipoteichoic acid (n=24), linked, glucose substituted | cytosol | 2.4.1.52 | - | -
rxn10309_c: stearoyl-lipoteichoic acid synthesis (n=24), linked, N-acetylglucosamine substituted | 24 UDP-N-acetylglucosamine + Stearoyllipoteichoic acid (n=24), linked, unsubstituted → 24 UDP + Stearoyllipoteichoic acid (n=24), linked, N-acetyl-D-glucosamine | cytosol | 2.7.8.- | - | -
rxn10205_c: isoheptadecanoyl-glycerol-3-phosphate O-acyltransferase | Glycerol-3-phosphate + fa11coa → CoA + 1-isoheptadecanoyl-sn-glycerol 3-phosphate | cytosol | 2.3.1.15 | - | -
rxn10214_c: isoheptadecanoyl-1-acylglycerol-3-phosphate O-acyltransferase | fa11coa + 1-isoheptadecanoyl-sn-glycerol 3-phosphate → CoA + H+ + 1,2-diisoheptadecanoyl-sn-glycerol 3-phosphate | cytosol | 2.3.1.51 | - | -
rxn10220_c: isoheptadecanoyl-phosphatidate cytidylyltransferase | CTP + 1,2-diisoheptadecanoyl-sn-glycerol 3-phosphate ⇌ PPi + H+ + CDP-1,2-diisoheptadecanoylglycerol | cytosol | 2.7.7.41 | 28038_._10_._peg_._878 | -
rxn10226_c: isoheptadecanoyl-CDPdiacylglycerol-serine O-phosphatidyltransferase | L-Serine + CDP-1,2-diisoheptadecanoylglycerol → CMP + 2 H+ + Diisoheptadecanoylphosphatidylserine | cytosol | 2.7.8.8 | - | -
rxn10232_c: isoheptadecanoyl-phosphatidylserine decarboxylase | 2 H+ + Diisoheptadecanoylphosphatidylserine → CO2 + Diisoheptadecanoylphosphatidylethanolamine | cytosol | 4.1.1.65 | - | -
rxn10253_c: isoheptadecanoyl-Diacylglycerol kinase | ADP + 1,2-diisoheptadecanoyl-sn-glycerol 3-phosphate → ATP + 1,2-Diisoheptadecanoyl-sn-glycerol | cytosol | 2.7.1.107 | - | -
rxn10283_c: isoheptadecanoyl-UDP-glucosyltransferase (monoglucosyl) | UDP-glucose + 1,2-Diisoheptadecanoyl-sn-glycerol → UDP + Monoglucosyl-1,2 diisoheptadecanoylglycerol | cytosol | - | - | -
rxn10274_c: isoheptadecanoyl-UDP-glucosyltransferase (diglucosyl) | UDP-glucose + Monoglucosyl-1,2 diisoheptadecanoylglycerol → UDP + Diglucosyl-1,2 diisoheptadecanoylglycerol | cytosol | - | - | -
rxn10292_c: isoheptadecanoyl-lipoteichoic acid synthesis (n=24), linked, unsubstituted | 24 CDPglycerol + Diglucosyl-1,2 diisoheptadecanoylglycerol → 24 CMP + 24 H+ + Isoheptadecanoyllipoteichoic acid (n=24), linked, unsubstituted | cytosol | 2.7.8.12 | - | -
rxn10319_c: isoheptadecanoyl-lipoteichoic acid synthesis (n=24), unlinked, D-alanine substituted | 24 ATP + 24 D-Alanine + Isoheptadecanoyllipoteichoic acid (n=24), linked, unsubstituted → 24 PPi + 24 AMP + 48 H+ + Isoheptadecanoyllipoteichoic acid (n=24), linked, D-alanine substituted | cytosol | - | 28038_._10_._peg_._1432 | -
rxn10301_c: isoheptadecanoyl-lipoteichoic acid synthesis (n=24), linked, glucose substituted | 24 UDP-glucose + Isoheptadecanoyllipoteichoic acid (n=24), linked, unsubstituted → 24 UDP + Isoheptadecanoyllipoteichoic acid (n=24), linked, glucose substituted | cytosol | 2.4.1.52 | - | -
rxn10310_c: isoheptadecanoyl-lipoteichoic acid synthesis (n=24), linked, N-acetylglucosamine substituted | 24 UDP-N-acetylglucosamine + Isoheptadecanoyllipoteichoic acid (n=24), linked, unsubstituted → 24 UDP + Isoheptadecanoyllipoteichoic acid (n=24), linked, N-acetyl-D-glucosamine | cytosol | 2.7.8.- | - | -
rxn08976_c: quinone reductase | NADH + H+ + 2-Demethylmenaquinone 8 → NAD + 2-Demethylmenaquinol 8 | cytosol | 1.6.5.2, 1.6.5.3 | 28038_._10_._peg_._199 | -
rxn02703_c: ATP:sedoheptulose 1-phosphotransferase | ATP + Volemulose ⇌ ADP + Sedoheptulose 1-phosphate | cytosol | 2.7.1.3 | 28038_._10_._peg_._582 | -
rxn08521_c: reduced-riboflavin:NAD+ oxidoreductase | NADH + 2 H+ + Riboflavin ⇌ NAD + Reduced riboflavin | cytosol | 1.5.1.30, 1.5.1.41 | 28038_._10_._peg_._102 | -
rxn10060_c: NAD kinase (dTTP) | NAD + TTP ⇌ NADP + H+ + dTDP | cytosol | 2.7.1.23 | 28038_._10_._peg_._1108 | -
rxn12638_c: methionyl aminopeptidase | H2O + gly-pro-L → Glycine + L-Proline | cytosol | - | 28038_._10_._peg_._285 | -
rxn10222_c: isotetradecanoyl-phosphatidate cytidylyltransferase | CTP + 1,2-diisotetradecanoyl-sn-glycerol 3-phosphate ⇌ PPi + H+ + CDP-1,2-diisotetradecanoylglycerol | cytosol | 2.7.7.41 | 28038_._10_._peg_._878 | -
rxn08792_c: lactate oxidation | L-Lactate + Ubiquinone-8 → Pyruvate + Ubiquinol-8 | cytosol | 1.1.2.3 | 28038_._10_._peg_._1527 | -
rxn02185_c: 2-Acetolactate pyruvate-lyase (carboxylating) | TPP + ALCTT ⇌ Pyruvate + 2-Hydroxyethyl-ThPP | cytosol | 2.2.1.6 | 28038_._10_._peg_._1643 | -
rxn03848_c: Biuret amidohydrolase | H2O + H+ + Biuret ⇌ CO2 + NH3 + Urea | cytosol | 3.5.1.84 | 28038_._10_._peg_._1380 or 28038_._10_._peg_._700 | -
rxn10322_c: isopentadecanoyl-lipoteichoic acid synthesis (n=24), unlinked, D-alanine substituted | 24 ATP + 24 D-Alanine + Isopentadecanoyllipoteichoic acid (n=24), linked, unsubstituted → 24 PPi + 24 AMP + 48 H+ + Isopentadecanoyllipoteichoic acid (n=24), linked, D-alanine substituted | cytosol | - | 28038_._10_._peg_._1432 | -
rxn05450_c: 14-methyl-trans-pentadec-2-enoyl-ACP:NAD+ oxidoreductase (A-specific) | NADH + H+ + 14-methyl-trans-pentadec-2-enoyl-ACP → NAD + 14-methyl-pentadecanoyl-ACP | cytosol | 1.3.1.0 | 28038_._10_._peg_._1336 | -
rxn03406_c: Undecaprenyl-diphospho-N-acetylmuramoyl-(N-acetylglucosamine)- | ATP + NH3 + Undecaprenyl-diphospho-N-acetylmuramoyl-(N-acetylglucosamine)-L-alanyl-D-glutamyl-L-lysyl-D-alanyl-D-alanine → ADP + Phosphate + H+ + Undecaprenyl-diphospho-N-acetylmuramoyl-(N-acetylglucosamine)-L-alanyl-D-glutaminyl-L-lysyl-D-alanyl-D-alanine | cytosol | 6.3.1.2 | 28038_._10_._peg_._974 | -
rxn05448_c: 10-methyl-trans-undec-2-enoyl-ACP:NAD+ oxidoreductase (A-specific) | NADH + H+ + 10-methyl-trans-undec-2-enoyl-ACP → NAD + 10-methyl-undecanoyl-ACP | cytosol | 1.3.1.0 | 28038_._10_._peg_._1336 | -
rxn05425_c: 10-methyl-undecanoyl-ACP:malonyl-[acyl-carrier-protein] C-acyltransferase (decarboxylating) | Malonyl-acyl-carrierprotein- + 10-methyl-undecanoyl-ACP → CO2 + ACP + 12-methyl-3-oxo-tridecanoyl-ACP | cytosol | 2.3.1.0 | 28038_._10_._peg_._1326 and 28038_._10_._peg_._1330 | -
rxn10954_c: Fatty acid biosynthesis (n-C18:0) | 8 H2O + 16 NADP + 7 CO2 + 7 ACP + Octadecanoyl-ACP → 16 NADPH + 15 H+ + Acetoacetyl-ACP + 7 Malonyl-acyl-carrierprotein- | cytosol | - | - | -
rxn05392_c: 7-methyl-octanoyl-ACP:malonyl-[acyl-carrier-protein] C-acyltransferase (decarboxylating) | Malonyl-acyl-carrierprotein- + 7-methyl-octanoyl-ACP → CO2 + ACP + 9-methyl-3-oxo-decanoyl-ACP | cytosol | 2.3.1.0 | 28038_._10_._peg_._1326 and 28038_._10_._peg_._1330 | -